A KEGG organism pathway
Organism: Treponema paraluiscuniculi L2 (Prokaryotes > Bacteria > Spirochaetota > Treponema)
The steps and any description are KEGG's general ones. This genome's genes are matched to them by orthology.
Only part of this genome's gene assignments is listed here.

Reaction sequence 1:
1. UDP => dUDP. dUDP + Thioredoxin disulfide + H2O <=> Thioredoxin + UDP (R02018, EC 1.17.4.1). Catalysed by ribonucleoside-diphosphate reductase alpha chain: nrdA (TPLL2_1008); ribonucleoside-diphosphate reductase beta chain: nrdB (TPLL2_0053).
2. dUDP <=> dUTP. ATP + dUDP <=> ADP + dUTP (R02331, EC 2.7.4.6). Catalysed by nucleoside-diphosphate kinase: ndk (TPLL2_1010).
3. dUTP => dUMP. dUTP + H2O <=> dUMP + Diphosphate (R02100, EC 3.6.1.23). Catalysed by dUTP diphosphatase: dut (TPLL2_0885).
4. dUMP => dTMP. 5,10-Methylenetetrahydrofolate + dUMP + NADPH + H+ <=> Tetrahydrofolate + dTMP + NADP+ (R06613, EC 2.1.1.148). Catalysed by thymidylate synthase (FAD): thyX (TPLL2_1007).
5. dTMP => dTDP. ATP + dTMP <=> ADP + dTDP (R02094, EC 2.7.4.9). Catalysed by dTMP kinase: tmk (TPLL2_0354).
6. dTDP <=> dTTP. ATP + dTDP <=> ADP + dTTP (R02093, EC 2.7.4.6). Catalysed by nucleoside-diphosphate kinase: ndk.

Reaction sequence 2:
1. UMP <=> UDP. ATP + UMP <=> ADP + UDP (R00158, EC 2.7.4.22). Catalysed by uridylate kinase: pyrH (TPLL2_0099).
2. UDP <=> UTP. ATP + UDP <=> ADP + UTP (R00156, EC 2.7.4.6). Catalysed by nucleoside-diphosphate kinase: ndk.
3. UTP => CTP. ATP + UTP + Ammonia <=> ADP + Orthophosphate + CTP (R00571, EC 6.3.4.2). Catalysed by CTP synthase: pyrG (TPLL2_0305). Alternatively: ATP + UTP + L-Glutamine + H2O <=> ADP + Orthophosphate + CTP + L-Glutamate (R00573, EC 6.3.4.2). Catalysed by CTP synthase: pyrG.
4. CTP <=> CDP. ATP + CDP <=> ADP + CTP (R00570, EC 2.7.4.6). Catalysed by nucleoside-diphosphate kinase: ndk.

Reaction sequence 3:
1. ADP => dADP. dADP + Thioredoxin disulfide + H2O <=> Thioredoxin + ADP (R02017, EC 1.17.4.1). Catalysed by ribonucleoside-diphosphate reductase alpha chain: nrdA; ribonucleoside-diphosphate reductase beta chain: nrdB.
2. dADP => dATP. ATP + dADP <=> ADP + dATP (R01137, EC 2.7.4.6). Catalysed by nucleoside-diphosphate kinase: ndk.
3. New starting compound: GDP => dGDP. dGDP + Thioredoxin disulfide + H2O <=> GDP + Thioredoxin (R02019, EC 1.17.4.1). Catalysed by ribonucleoside-diphosphate reductase alpha chain: nrdA; ribonucleoside-diphosphate reductase beta chain: nrdB.
4. dGDP => dGTP. ATP + dGDP <=> ADP + dGTP (R01857, EC 2.7.4.6). Catalysed by nucleoside-diphosphate kinase: ndk.
5. New starting compound: CDP => dCDP. dCDP + Thioredoxin disulfide + H2O <=> Thioredoxin + CDP (R02024, EC 1.17.4.1). Catalysed by ribonucleoside-diphosphate reductase alpha chain: nrdA; ribonucleoside-diphosphate reductase beta chain: nrdB.
6. dCDP <=> dCTP. ATP + dCDP <=> ADP + dCTP (R02326, EC 2.7.4.6). Catalysed by nucleoside-diphosphate kinase: ndk.
7. New starting compound: UDP => dUDP. Reaction R02018 (nrdA, nrdB), as in step 1 of reaction sequence 1.
8. dUDP <=> dUTP. Reaction R02331 (ndk), as in step 2 of reaction sequence 1.

Further reactions:
- Uracil => UMP. UMP + Diphosphate <=> Uracil + 5-Phospho-alpha-D-ribose 1-diphosphate (R00966, EC 2.4.2.9). Catalysed by uracil phosphoribosyltransferase: upp (TPLL2_0448).
- UMP => Uridine. UMP + H2O <=> Uridine + Orthophosphate (R00963, EC 3.1.3.5). Catalysed by 5'/3'-nucleotidase: surE (TPLL2_0419); 5'-nucleotidase / UDP-sugar diphosphatase: ushA (TPLL2_0104).
- Uridine => UMP. ATP + Uridine <=> ADP + UMP (R00964, EC 2.7.1.48). Catalysed by uridine kinase: TPLL2_0667.
- Uridine => UMP. UTP + Uridine <=> UDP + UMP (R00967). Catalysed by uridine kinase: TPLL2_0667.
- Uridine => UMP. GTP + Uridine <=> GDP + UMP (R00968, EC 2.7.1.48). Catalysed by uridine kinase: TPLL2_0667.
- Uridine => UMP. ITP + Uridine <=> IDP + UMP (R00970). Catalysed by uridine kinase: TPLL2_0667.
- Uridine <=> Uracil. Uridine + Orthophosphate <=> Uracil + alpha-D-Ribose 1-phosphate (R01876, EC 2.4.2.3). Catalysed by uridine phosphorylase: udp (TPLL2_1027).
- Uridine => UMP. dGTP + Uridine <=> dGDP + UMP (R01880). Catalysed by uridine kinase: TPLL2_0667.
- Uridine => UMP. dTTP + Uridine <=> dTDP + UMP (R02097). Catalysed by uridine kinase: TPLL2_0667.
- Uridine => UMP. dCTP + Uridine <=> dCDP + UMP (R02327). Catalysed by uridine kinase: TPLL2_0667.
- Uridine => UMP. dUTP + Uridine <=> dUDP + UMP (R02332). Catalysed by uridine kinase: TPLL2_0667.
- dUMP => dUDP. ATP + dUMP <=> ADP + dUDP (R02098, EC 2.7.4.9). Catalysed by dTMP kinase: tmk.
- dUMP => Deoxyuridine. dUMP + H2O <=> Deoxyuridine + Orthophosphate (R02102, EC 3.1.3.5). Catalysed by 5'/3'-nucleotidase: surE; 5'-nucleotidase / UDP-sugar diphosphatase: ushA.
- Deoxyuridine <=> Uracil. Deoxyuridine + Orthophosphate <=> Uracil + 2-Deoxy-D-ribose 1-phosphate (R02484, EC 2.4.2.3). Catalysed by uridine phosphorylase: udp.
- dTMP => Thymidine. dTMP + H2O <=> Thymidine + Orthophosphate (R01569, EC 3.1.3.5). Catalysed by 5'/3'-nucleotidase: surE; 5'-nucleotidase / UDP-sugar diphosphatase: ushA.
- Cytidine => CMP. ATP + Cytidine <=> ADP + CMP (R00513, EC 2.7.1.48). Catalysed by uridine kinase: TPLL2_0667.
- CMP => Cytidine. CMP + H2O <=> Cytidine + Orthophosphate (R00511, EC 3.1.3.5). Catalysed by 5'/3'-nucleotidase: surE; 5'-nucleotidase / UDP-sugar diphosphatase: ushA.
- Cytidine => CMP. UTP + Cytidine <=> UDP + CMP (R00516). Catalysed by uridine kinase: TPLL2_0667.
- CMP <=> CDP. ATP + CMP <=> ADP + CDP (R00512, EC 2.7.4.25). Catalysed by CMP/dCMP kinase: cmk (TPLL2_0342).
- dCMP => dUMP. dCMP + H2O <=> dUMP + Ammonia (R01663, EC 3.5.4.12). Catalysed by dCMP deaminase: dctD (TPLL2_0274).
- dCMP => Deoxycytidine. dCMP + H2O <=> Deoxycytidine + Orthophosphate (R01664, EC 3.1.3.5). Catalysed by 5'/3'-nucleotidase: surE; 5'-nucleotidase / UDP-sugar diphosphatase: ushA.
- dCMP <=> dCDP. ATP + dCMP <=> ADP + dCDP (R01665, EC 2.7.4.25). Catalysed by CMP/dCMP kinase: cmk.
- 2'-Deoxy-5-hydroxymethylcytidine-5'-diphosphate => 2'-Deoxy-5-hydroxymethylcytidine-5'-triphosphate. 2'-Deoxy-5-hydroxymethylcytidine-5'-diphosphate + ATP <=> 2'-Deoxy-5-hydroxymethylcytidine-5'-triphosphate + ADP (R00139, EC 2.7.4.6). Catalysed by nucleoside-diphosphate kinase: ndk.
- Cytidine => CMP. GTP + Cytidine <=> GDP + CMP (R00517, EC 2.7.1.48). Catalysed by uridine kinase: TPLL2_0667.
- Cytidine => CMP. dATP + Cytidine <=> dADP + CMP (R01548). Catalysed by uridine kinase: TPLL2_0667.
- Cytidine => CMP. dGTP + Cytidine <=> dGDP + CMP (R02091). Catalysed by uridine kinase: TPLL2_0667.
- Cytidine => CMP. dCTP + Cytidine <=> dCDP + CMP (R02371). Catalysed by uridine kinase: TPLL2_0667.
- Cytidine => CMP. dUTP + Cytidine <=> dUDP + CMP (R02372). Catalysed by uridine kinase: TPLL2_0667.
- 3'-UMP => Uridine. 3'-UMP + H2O <=> Uridine + Orthophosphate (R01877, EC 3.1.3.6). Catalysed by 5'/3'-nucleotidase: surE.
- 3'-CMP => Cytidine. 3'-CMP + H2O <=> Cytidine + Orthophosphate (R02370, EC 3.1.3.6). Catalysed by 5'/3'-nucleotidase: surE.

Name of this pathway: Pyrimidine metabolism - Treponema paraluiscuniculi L2
KEGG pathway tpaa00240
Class: Metabolism > Nucleotide metabolism

Modules complete in this genome:
- Pyrimidine ribonucleotide biosynthesis, UMP => UDP/UTP,CDP/CTP (M00052)
- Deoxyribonucleotide biosynthesis, ADP/GDP/CDP/UDP => dATP/dGTP/dCTP/dUTP (M00053)
- Pyrimidine deoxyribonucleotide biosynthesis, UDP => dTTP (M00938)
